Valine, leucine and isoleucine degradation in Helicobacter pylori 26695-1
Subsystem of 1391726.3 (emmamglass/PATHGENN), a genome-scale metabolic model of Helicobacter pylori 26695-1. It holds 8 reactions and 3 genes.
The model file names no subsystems; reactions are grouped by the subsystem or pathway that their identifiers have in BiGG, VMH, KEGG or MetaCyc, so a group may be only a fragment of its pathway.
Identifiers like hpy:HP1468 are KEGG genes, often of other species, which seem to stand in for this genome's matching genes.

1. Valine Transaminase (rxn38055_c), EC 2.6.1.42, 2.6.1.6
   L-Valine + 2-Oxoglutarate <-> 3-Methyl-2-oxobutanoate + L-Glutamate  (cytosol)
   Genes: hpy:HP1468

2. Isoleucine Transaminase (rxn38053_c), EC 2.6.1.42
   L-Isoleucine + 2-Oxoglutarate <-> 3MOP + L-Glutamate  (cytosol)
   Genes: hpy:HP1468

3. BRANCHED-CHAINAMINOTRANSFERLEU-RXN (rxn38054_c), EC 2.6.1.42, 2.6.1.6, 2.6.1.67
   L-Leucine + 2-Oxoglutarate <-> 4MOP + L-Glutamate  (cytosol)
   Genes: hpy:HP1468

4. 3-methyl-2-oxobutanoate dehydrogenase, 4-Methyl-2-oxopentanoate transforming (rxn35554_c), EC 1.2.4.4
   TPP + H+ + 4MOP <-> 3-Methyl-1-hydroxybutyl-TPP + CO2  (cytosol)
   Genes: sta:STHERM_c19760

5. 3-methyl-2-oxobutanoate dehydrogenase, 3-Methyl-2-oxopentanoate transforming (rxn35553_c), EC 1.2.4.4
   TPP + H+ + 3MOP <-> 2-Methyl-1-hydroxybutyl-TPP + CO2  (cytosol)
   Genes: sta:STHERM_c19760

6. 3-methyl-2-oxobutanoate dehydrogenase (rxn35549_c), EC 1.2.4.4
   TPP + H+ + 3-Methyl-2-oxobutanoate <-> CO2 + 2-Methyl-1-hydroxypropyl-TPP  (cytosol)
   Genes: sta:STHERM_c19760

7. 3-methyl-2-oxobutanoate dehydrogenase, 2-Methyl-1-hydroxypropyl-ThPP transforming (rxn35551_c), EC 1.2.4.4
   2-Methyl-1-hydroxypropyl-TPP + Lipoamide <-> TPP + S-(2-Methylpropionyl)-dihydrolipoamide  (cytosol)
   Genes: sta:STHERM_c19760

8. 3-Hydroxy-2-methylpropanoate:NAD+ oxidoreductase (rxn35544_c), EC 1.1.1.31, 1.1.1.35
   (2R)-3-hydroxy-2-methylpropanoate + NAD <-> (2S)-2-methyl-3-oxopropanoate + NADH + H+  (cytosol)
   Genes: hpm:HPSJM_03265

Genes: hpy:HP1468, hpm:HPSJM_03265, sta:STHERM_c19760